One subsystem of iYL1228 strain model KP5649, a genome-scale metabolic model of Klebsiella pneumoniae strain KP5649: 125 reactions and 40 genes.

1. 3-oxoacyl-[acyl-carrier-protein] reductase (n-C4:0), EC 1.1.1.100
   Acetoacetyl-ACP + H+ + NADPH <=> (3R)-3-Hydroxyacyl-[acyl-carrier protein] + NADP+  (cytosol)
   Genes: fabG [KPN_01091]

2. 3-hydroxyacyl-[acyl-carrier-protein] dehydratase (n-C4:0), EC 4.2.1.58
   (3R)-3-Hydroxyacyl-[acyl-carrier protein] => But-2-enoyl-[acyl-carrier protein] + H2O  (cytosol)
   Genes: fabZ [KPN_00193] or fabA [KPN_00983]

3. Enoyl-[acyl-carrier-protein] reductase (NADH) (n-C4:0), EC 2.3.1.-
   But-2-enoyl-[acyl-carrier protein] + H+ + NADH => Butyryl-ACP (n-C4:0ACP) + NAD+  (cytosol)
   Genes: fabI [KPN_01284]

4. 3-oxoacyl-[acyl-carrier-protein] synthase (n-C6:0), EC 2.3.1.86
   Butyryl-ACP (n-C4:0ACP) + H+ + Malonyl-[acyl-carrier protein] => 3-Oxohexanoyl-[acyl-carrier protein] + Acyl carrier protein + CO2  (cytosol)
   Genes: fabB [KPN_02713] or fabF [KPN_01093]

5. 3-oxoacyl-[acyl-carrier-protein] reductase (n-C6:0), EC 1.1.1.100, 2.3.1.-, 2.3.1.85
   3-Oxohexanoyl-[acyl-carrier protein] + H+ + NADPH <=> (R)-3-Hydroxyhexanoyl-[acyl-carrier protein] + NADP+  (cytosol)
   Genes: fabG [KPN_01091]

6. 3-hydroxyacyl-[acyl-carrier-protein] dehydratase (n-C6:0), EC 2.3.1.-, 2.3.1.85, 2.3.1.86
   (R)-3-Hydroxyhexanoyl-[acyl-carrier protein] => H2O + Trans-Hex-2-enoyl-[acyl-carrier protein]  (cytosol)
   Genes: fabA [KPN_00983] or fabZ [KPN_00193]

7. Enoyl-[acyl-carrier-protein] reductase (NADH) (n-C6:0), EC 2.3.1.-
   H+ + NADH + Trans-Hex-2-enoyl-[acyl-carrier protein] => Hexanoyl-ACP (n-C6:0ACP) + NAD+  (cytosol)
   Genes: fabI [KPN_01284]

8. 3-oxoacyl-[acyl-carrier-protein] synthase (n-C8:0), EC 2.3.1.86
   H+ + Hexanoyl-ACP (n-C6:0ACP) + Malonyl-[acyl-carrier protein] => 3-Oxooctanoyl-[acyl-carrier protein] + Acyl carrier protein + CO2  (cytosol)
   Genes: fabB [KPN_02713] or fabF [KPN_01093]

9. 3-oxoacyl-[acyl-carrier-protein] reductase (n-C8:0), EC 1.1.1.100, 2.3.1.-, 2.3.1.85
   3-Oxooctanoyl-[acyl-carrier protein] + H+ + NADPH <=> (R)-3-Hydroxyoctanoyl-[acyl-carrier protein] + NADP+  (cytosol)
   Genes: fabG [KPN_01091]

10. 3-hydroxyacyl-[acyl-carrier-protein] dehydratase (n-C8:0), EC 2.3.1.-, 2.3.1.85, 2.3.1.86
   (R)-3-Hydroxyoctanoyl-[acyl-carrier protein] => H2O + Trans-Oct-2-enoyl-[acyl-carrier protein]  (cytosol)
   Genes: fabZ [KPN_00193] or fabA [KPN_00983]

11. Enoyl-[acyl-carrier-protein] reductase (NADH) (n-C8:0), EC 2.3.1.-
   H+ + NADH + Trans-Oct-2-enoyl-[acyl-carrier protein] => NAD+ + Octanoyl-ACP (n-C8:0ACP)  (cytosol)
   Genes: fabI [KPN_01284]

12. 3-oxoacyl-[acyl-carrier-protein] synthase (n-C10:0), EC 2.3.1.86
   H+ + Malonyl-[acyl-carrier protein] + Octanoyl-ACP (n-C8:0ACP) => 3-Oxodecanoyl-[acyl-carrier protein] + Acyl carrier protein + CO2  (cytosol)
   Genes: fabF [KPN_01093] or fabB [KPN_02713]

13. 3-oxoacyl-[acyl-carrier-protein] reductase (n-C10:0), EC 1.1.1.100, 2.3.1.-, 2.3.1.85
   3-Oxodecanoyl-[acyl-carrier protein] + H+ + NADPH <=> (R)-3-Hydroxydecanoyl-[acyl-carrier protein] + NADP+  (cytosol)
   Genes: fabG [KPN_01091]

14. 3-hydroxyacyl-[acyl-carrier-protein] dehydratase (n-C10:0), EC 2.3.1.-, 2.3.1.85, 2.3.1.86
   (R)-3-Hydroxydecanoyl-[acyl-carrier protein] => H2O + Trans-Dec-2-enoyl-[acyl-carrier protein]  (cytosol)
   Genes: fabZ [KPN_00193] or fabA [KPN_00983]

15. Enoyl-[acyl-carrier-protein] reductase (NADH) (n-C10:0), EC 2.3.1.-
   H+ + NADH + Trans-Dec-2-enoyl-[acyl-carrier protein] => Decanoyl-ACP (n-C10:0ACP) + NAD+  (cytosol)
   Genes: fabI [KPN_01284]

16. 3-oxoacyl-[acyl-carrier-protein] synthase (n-C12:0), EC 2.3.1.86
   Decanoyl-ACP (n-C10:0ACP) + H+ + Malonyl-[acyl-carrier protein] => 3-Oxododecanoyl-[acyl-carrier protein] + Acyl carrier protein + CO2  (cytosol)
   Genes: fabB [KPN_02713] or fabF [KPN_01093]

17. 3-oxoacyl-[acyl-carrier-protein] reductase (n-C12:0), EC 1.1.1.100, 2.3.1.-, 2.3.1.85
   3-Oxododecanoyl-[acyl-carrier protein] + H+ + NADPH <=> (R)-3-Hydroxydodecanoyl-[acyl-carrier protein] + NADP+  (cytosol)
   Genes: fabG [KPN_01091]

18. 3-hydroxyacyl-[acyl-carrier-protein] dehydratase (n-C12:0), EC 2.3.1.-, 2.3.1.85, 2.3.1.86
   (R)-3-Hydroxydodecanoyl-[acyl-carrier protein] => H2O + Trans-Dodec-2-enoyl-[acyl-carrier protein]  (cytosol)
   Genes: fabZ [KPN_00193] or fabA [KPN_00983]

19. Enoyl-[acyl-carrier-protein] reductase (NADH) (n-C12:0), EC 2.3.1.-
   H+ + NADH + Trans-Dodec-2-enoyl-[acyl-carrier protein] => Dodecanoyl-ACP (n-C12:0ACP) + NAD+  (cytosol)
   Genes: fabI [KPN_01284]

20. 3-oxoacyl-[acyl-carrier-protein] synthase (n-C14:0), EC 2.3.1.86
   Dodecanoyl-ACP (n-C12:0ACP) + H+ + Malonyl-[acyl-carrier protein] => 3-Oxotetradecanoyl-[acyl-carrier protein] + Acyl carrier protein + CO2  (cytosol)
   Genes: fabF [KPN_01093] or fabB [KPN_02713]

21. 3-oxoacyl-[acyl-carrier-protein] reductase (n-C14:0), EC 1.1.1.100, 2.3.1.-, 2.3.1.85
   3-Oxotetradecanoyl-[acyl-carrier protein] + H+ + NADPH <=> (R)-3-Hydroxytetradecanoyl-[acyl-carrier protein] + NADP+  (cytosol)
   Genes: fabG [KPN_01091]

22. 3-hydroxyacyl-[acyl-carrier-protein] dehydratase (n-C14:0), EC 2.3.1.-, 2.3.1.85, 2.3.1.86
   (R)-3-Hydroxytetradecanoyl-[acyl-carrier protein] => H2O + Trans-Tetradec-2-enoyl-[acyl-carrier protein]  (cytosol)
   Genes: fabZ [KPN_00193] or fabA [KPN_00983]

23. Enoyl-[acyl-carrier-protein] reductase (NADH) (n-C14:0), EC 2.3.1.-
   H+ + NADH + Trans-Tetradec-2-enoyl-[acyl-carrier protein] => Myristoyl-ACP (n-C14:0ACP) + NAD+  (cytosol)
   Genes: fabI [KPN_01284]

24. 3-oxoacyl-[acyl-carrier-protein] synthase (n-C16:0), EC 2.3.1.86
   H+ + Malonyl-[acyl-carrier protein] + Myristoyl-ACP (n-C14:0ACP) => 3-Oxohexadecanoyl-[acyl-carrier protein] + Acyl carrier protein + CO2  (cytosol)
   Genes: fabB [KPN_02713] or fabF [KPN_01093]

25. 3-oxoacyl-[acyl-carrier-protein] reductase (n-C16:0), EC 1.1.1.100, 2.3.1.-, 2.3.1.85
   3-Oxohexadecanoyl-[acyl-carrier protein] + H+ + NADPH <=> R-3-hydroxypalmitoyl-[acyl-carrier protein] + NADP+  (cytosol)
   Genes: fabG [KPN_01091]

26. 3-hydroxyacyl-[acyl-carrier-protein] dehydratase (n-C16:0), EC 2.3.1.-, 2.3.1.85, 2.3.1.86
   R-3-hydroxypalmitoyl-[acyl-carrier protein] => H2O + Trans-Hexadec-2-enoyl-[acyl-carrier protein]  (cytosol)
   Genes: fabA [KPN_00983] or fabZ [KPN_00193]

27. Enoyl-[acyl-carrier-protein] reductase (NADH) (n-C16:0), EC 1.3.1.9
   H+ + NADH + Trans-Hexadec-2-enoyl-[acyl-carrier protein] => NAD+ + Palmitoyl-ACP (n-C16:0ACP)  (cytosol)
   Genes: fabI [KPN_01284]

28. 3-oxoacyl-[acyl-carrier-protein] synthase (n-C18:0), EC 2.3.1.41
   H+ + Malonyl-[acyl-carrier protein] + Palmitoyl-ACP (n-C16:0ACP) => 3-Oxooctadecanoyl-[acyl-carrier protein] + Acyl carrier protein + CO2  (cytosol)
   Genes: fabB [KPN_02713] or fabF [KPN_01093]

29. 3-oxoacyl-[acyl-carrier-protein] reductase (n-C18:0), EC 1.1.1.100
   3-Oxooctadecanoyl-[acyl-carrier protein] + H+ + NADPH <=> (R)-3-Hydroxyoctadecanoyl-[acyl-carrier protein] + NADP+  (cytosol)
   Genes: fabG [KPN_01091]

30. 3-hydroxyacyl-[acyl-carrier-protein] dehydratase (n-C18:0), EC 2.3.1.-, 4.2.1.-, 4.2.1.61
   (R)-3-Hydroxyoctadecanoyl-[acyl-carrier protein] => H2O + Trans-octadec-2-enoyl-[acyl-carrier protein]  (cytosol)
   Genes: fabA [KPN_00983] or fabZ [KPN_00193]

31. Enoyl-[acyl-carrier-protein] reductase (NADH) (n-C18:0), EC 1.3.1.9
   H+ + NADH + Trans-octadec-2-enoyl-[acyl-carrier protein] => NAD+ + Octadecanoyl-ACP (n-C18:0ACP)  (cytosol)
   Genes: fabI [KPN_01284]

32. Enoyl-[acyl-carrier-protein] reductase (NADPH) (n-C18:0), EC 1.3.1.10
   H+ + NADPH + Trans-octadec-2-enoyl-[acyl-carrier protein] => NADP+ + Octadecanoyl-ACP (n-C18:0ACP)  (cytosol)
   Genes: fabI [KPN_01284]

33. Acyl-[acyl-carrier-protein] synthetase (n-C14:0), EC 6.2.1.20
   Acyl carrier protein + ATP C10H12N5O13P3 + Tetradecanoate (n-C14:0) => AMP C10H12N5O7P + Myristoyl-ACP (n-C14:0ACP) + Diphosphate  (cytosol)
   Genes: acpP [KPN_01092] and aas [KPN_03245]

34. Fatty-acyl-ACP hydrolase, EC 3.1.2.14
   H2O + Myristoyl-ACP (n-C14:0ACP) => Acyl carrier protein + H+ + Tetradecanoate (n-C14:0)  (cytosol)
   Genes: yajB [KPN_00355]

35. Acyl-[acyl-carrier-protein] synthetase  (n-C14:1), EC 6.2.1.20
   Acyl carrier protein + ATP C10H12N5O13P3 + Tetradecenoate (n-C14:1) => AMP C10H12N5O7P + Diphosphate + Cis-tetradec-7-enoyl-[acyl-carrier protein] (n-C14:1)  (cytosol)
   Genes: acpP [KPN_01092] and aas [KPN_03245]

36. 3-oxoacyl-[acyl-carrier-protein] synthase (n-C16:1), EC 2.3.1.41
   H+ + Malonyl-[acyl-carrier protein] + Cis-tetradec-7-enoyl-[acyl-carrier protein] (n-C14:1) => 3-oxo-cis-palm-9-eoyl-[acyl-carrier protein] + Acyl carrier protein + CO2  (cytosol)
   Genes: fabB [KPN_02713]

37. 3-oxoacyl-[acyl-carrier-protein] reductase (n-C16:1), EC 1.1.1.100
   3-oxo-cis-palm-9-eoyl-[acyl-carrier protein] + H+ + NADPH => (R)-3-hydroxy-cis-palm-9-eoyl-[acyl-carrier protein] + NADP+  (cytosol)
   Genes: fabG [KPN_01091]

38. 3-hydroxyacyl-[acyl-carrier-protein] dehydratase (n-C16:1), EC 4.2.1.61
   (R)-3-hydroxy-cis-palm-9-eoyl-[acyl-carrier protein] => H2O + Trans-3-cis-9-palmitoleoyl-[acyl-carrier protein]  (cytosol)
   Genes: fabZ [KPN_00193] or fabA [KPN_00983]

39. Enoyl-[acyl-carrier-protein] reductase (NADH) (n-C16:1), EC 1.3.1.9
   H+ + NADH + Trans-3-cis-9-palmitoleoyl-[acyl-carrier protein] => Cis-hexadec-9-enoyl-[acyl-carrier protein] (n-C16:1) + NAD+  (cytosol)
   Genes: fabI [KPN_01284]

40. 3-oxoacyl-[acyl-carrier-protein] synthase (n-C18:1), EC 2.3.1.179
   H+ + Cis-hexadec-9-enoyl-[acyl-carrier protein] (n-C16:1) + Malonyl-[acyl-carrier protein] => 3-oxo-cis-vacc-11-enoyl-[acyl-carrier protein] + Acyl carrier protein + CO2  (cytosol)
   Genes: fabF [KPN_01093]

41. 3-oxoacyl-[acyl-carrier-protein] reductase (n-C18:1), EC 1.1.1.100
   3-oxo-cis-vacc-11-enoyl-[acyl-carrier protein] + H+ + NADPH => (R)-3-hydroxy-cis-vacc-11-enoyl-[acyl-carrier protein] + NADP+  (cytosol)
   Genes: fabG [KPN_01091]

42. 3-hydroxyacyl-[acyl-carrier-protein] dehydratase (n-C18:1), EC 4.2.1.61
   (R)-3-hydroxy-cis-vacc-11-enoyl-[acyl-carrier protein] => H2O + Trans-3-cis-11-vacceoyl-[acyl-carrier protein]  (cytosol)
   Genes: fabZ [KPN_00193] or fabA [KPN_00983]

43. Enoyl-[acyl-carrier-protein] reductase (NADH) (n-C18:1), EC 1.3.1.9
   H+ + NADH + Trans-3-cis-11-vacceoyl-[acyl-carrier protein] => NAD+ + Cis-octadec-11-enoyl-[acyl-carrier protein] (n-C18:1)  (cytosol)
   Genes: fabI [KPN_01284]

44. Enoyl-[acyl-carrier-protein] reductase (NADPH) (n-C18:1), EC 1.3.1.10
   H+ + NADPH + Trans-3-cis-11-vacceoyl-[acyl-carrier protein] => NADP+ + Cis-octadec-11-enoyl-[acyl-carrier protein] (n-C18:1)  (cytosol)
   Genes: fabI [KPN_01284]

45. Acyl-[acyl-carrier-protein] synthetase  (n-C16:0), EC 6.2.1.20
   Acyl carrier protein + ATP C10H12N5O13P3 + Hexadecanoate (n-C16:0) => AMP C10H12N5O7P + Palmitoyl-ACP (n-C16:0ACP) + Diphosphate  (cytosol)
   Genes: acpP [KPN_01092] and aas [KPN_03245]

46. Fatty-acyl-ACP hydrolase, EC 3.1.2.14
   H2O + Palmitoyl-ACP (n-C16:0ACP) => Acyl carrier protein + H+ + Hexadecanoate (n-C16:0)  (cytosol)
   Genes: yajB [KPN_00355]

47. Acyl-[acyl-carrier-protein] synthetase  (n-C16:1)
   Acyl carrier protein + ATP C10H12N5O13P3 + Hexadecenoate (n-C16:1) => AMP C10H12N5O7P + Cis-hexadec-9-enoyl-[acyl-carrier protein] (n-C16:1) + Diphosphate  (cytosol)
   Genes: acpP [KPN_01092] and aas [KPN_03245]

48. Fatty-acyl-ACP hydrolase, EC 3.1.2.14
   H2O + Cis-hexadec-9-enoyl-[acyl-carrier protein] (n-C16:1) => Acyl carrier protein + H+ + Hexadecenoate (n-C16:1)  (cytosol)
   Genes: yajB [KPN_00355]

49. Acyl-[acyl-carrier-protein] synthetase  (n-C18:1)
   Acyl carrier protein + ATP C10H12N5O13P3 + Octadecenoate (n-C18:1) => AMP C10H12N5O7P + Cis-octadec-11-enoyl-[acyl-carrier protein] (n-C18:1) + Diphosphate  (cytosol)
   Genes: acpP [KPN_01092] and aas [KPN_03245]

50. Acyl-[acyl-carrier-protein] synthetase  (n-C18:0), EC 6.2.1.20
   Acyl carrier protein + ATP C10H12N5O13P3 + Octadecanoate (n-C18:0) => AMP C10H12N5O7P + Octadecanoyl-ACP (n-C18:0ACP) + Diphosphate  (cytosol)
   Genes: acpP [KPN_01092] and aas [KPN_03245]

51. Acyl-[acyl-carrier-protein] synthetase  (n-C12:0), EC 6.2.1.
   Acyl carrier protein + ATP C10H12N5O13P3 + Dodecanoate (n-C12:0) => AMP C10H12N5O7P + Dodecanoyl-ACP (n-C12:0ACP) + Diphosphate  (cytosol)
   Genes: acpP [KPN_01092] and aas [KPN_03245]

52. Fatty-acyl-ACP hydrolase, EC 3.1.2.21
   Dodecanoyl-ACP (n-C12:0ACP) + H2O => Acyl carrier protein + Dodecanoate (n-C12:0) + H+  (cytosol)
   Genes: yajB [KPN_00355]

53. Acyl-[acyl-carrier-protein] synthetase  (n-C10:0), EC 6.2.1.20
   Acyl carrier protein + ATP C10H12N5O13P3 + Decanoate (n-C10:0) => AMP C10H12N5O7P + Decanoyl-ACP (n-C10:0ACP) + Diphosphate  (cytosol)
   Genes: acpP [KPN_01092] and aas [KPN_03245]

54. Fatty-acyl-ACP hydrolase, EC 3.1.2.21
   Decanoyl-ACP (n-C10:0ACP) + H2O => Acyl carrier protein + Decanoate (n-C10:0) + H+  (cytosol)
   Genes: yajB [KPN_00355]

55. Acyl-[acyl-carrier-protein] synthetase  (n-C8:0), EC 6.2.1.
   Acyl carrier protein + ATP C10H12N5O13P3 + Octanoate (n-C8:0) => AMP C10H12N5O7P + Octanoyl-ACP (n-C8:0ACP) + Diphosphate  (cytosol)
   Genes: acpP [KPN_01092] and aas [KPN_03245]

56. Fatty-acyl-ACP hydrolase, EC 3.1.2.21
   H2O + Octanoyl-ACP (n-C8:0ACP) => Acyl carrier protein + H+ + Octanoate (n-C8:0)  (cytosol)
   Genes: yajB [KPN_00355]

57. Enoyl-[acyl-carrier-protein] reductase (NADPH) (n-C16:1), EC 1.3.1.10
   H+ + NADPH + Trans-3-cis-9-palmitoleoyl-[acyl-carrier protein] => Cis-hexadec-9-enoyl-[acyl-carrier protein] (n-C16:1) + NADP+  (cytosol)
   Genes: fabI [KPN_01284]

58. Fatty-acyl-ACP hydrolase, EC 3.1.2.14
   H2O + Cis-tetradec-7-enoyl-[acyl-carrier protein] (n-C14:1) => Acyl carrier protein + H+ + Tetradecenoate (n-C14:1)  (cytosol)
   Genes: yajB [KPN_00355]

59. Enoyl-[acyl-carrier-protein] reductase (NADPH) (n-C16:0), EC 1.3.1.10
   H+ + NADPH + Trans-Hexadec-2-enoyl-[acyl-carrier protein] => NADP+ + Palmitoyl-ACP (n-C16:0ACP)  (cytosol)
   Genes: fabI [KPN_01284]

60. Enoyl-[acyl-carrier-protein] reductase (NADPH) (n-C14:0), EC 2.3.1.86
   H+ + NADPH + Trans-Tetradec-2-enoyl-[acyl-carrier protein] => Myristoyl-ACP (n-C14:0ACP) + NADP+  (cytosol)
   Genes: fabI [KPN_01284]

61. Enoyl-[acyl-carrier-protein] reductase (NADPH) (n-C12:0), EC 2.3.1.86
   H+ + NADPH + Trans-Dodec-2-enoyl-[acyl-carrier protein] => Dodecanoyl-ACP (n-C12:0ACP) + NADP+  (cytosol)
   Genes: fabI [KPN_01284]

62. Enoyl-[acyl-carrier-protein] reductase (NADPH) (n-C10:0), EC 2.3.1.86
   H+ + NADPH + Trans-Dec-2-enoyl-[acyl-carrier protein] => Decanoyl-ACP (n-C10:0ACP) + NADP+  (cytosol)
   Genes: fabI [KPN_01284]

63. Trans-2-decenoyl-ACP isomerase
   Trans-Dec-2-enoyl-[acyl-carrier protein] <=> Cis-dec-3-enoyl-[acyl-carrier protein] (n-C10:1)  (cytosol)
   Genes: fabA [KPN_00983]

64. 3-oxoacyl-[acyl-carrier-protein] synthase (n-C12:1), EC 2.3.1.41
   Cis-dec-3-enoyl-[acyl-carrier protein] (n-C10:1) + H+ + Malonyl-[acyl-carrier protein] => 3-oxo-cis-dodec-5-enoyl-[acyl-carrier protein] + Acyl carrier protein + CO2  (cytosol)
   Genes: fabB [KPN_02713]

65. 3-oxoacyl-[acyl-carrier-protein] reductase (n-C12:1), EC 1.1.1.100
   3-oxo-cis-dodec-5-enoyl-[acyl-carrier protein] + H+ + NADPH => (R)-3-hydroxy-cis-dodec-5-enoyl-[acyl-carrier protein] + NADP+  (cytosol)
   Genes: fabG [KPN_01091]

66. 3-hydroxyacyl-[acyl-carrier-protein] dehydratase (n-C12:1), EC 4.2.1.61
   (R)-3-hydroxy-cis-dodec-5-enoyl-[acyl-carrier protein] => H2O + Trans-3-cis-5-dodecenoyl-[acyl-carrier protein]  (cytosol)
   Genes: fabZ [KPN_00193] or fabA [KPN_00983]

67. Enoyl-[acyl-carrier-protein] reductase (NADH) (n-C12:1), EC 1.3.1.9
   H+ + NADH + Trans-3-cis-5-dodecenoyl-[acyl-carrier protein] => Cis-dodec-5-enoyl-[acyl-carrier protein] (n-C12:1) + NAD+  (cytosol)
   Genes: fabI [KPN_01284]

68. 3-oxoacyl-[acyl-carrier-protein] synthase (n-C14:1), EC 2.3.1.41
   Cis-dodec-5-enoyl-[acyl-carrier protein] (n-C12:1) + H+ + Malonyl-[acyl-carrier protein] => 3-oxo-cis-myristol-7-eoyl-[acyl-carrier protein] + Acyl carrier protein + CO2  (cytosol)
   Genes: fabB [KPN_02713]

69. 3-oxoacyl-[acyl-carrier-protein] reductase (n-C14:1), EC 1.1.1.100
   3-oxo-cis-myristol-7-eoyl-[acyl-carrier protein] + H+ + NADPH => (R)-3-hydroxy-cis-myristol-7-eoyl-[acyl-carrier protein] + NADP+  (cytosol)
   Genes: fabG [KPN_01091]

70. 3-hydroxyacyl-[acyl-carrier-protein] dehydratase (n-C14:1), EC 4.2.1.61
   (R)-3-hydroxy-cis-myristol-7-eoyl-[acyl-carrier protein] => H2O + Trans-3-cis-7-myristoleoyl-[acyl-carrier protein]  (cytosol)
   Genes: fabA [KPN_00983] or fabZ [KPN_00193]

71. Enoyl-[acyl-carrier-protein] reductase (NADH) (n-C14:1), EC 1.3.1.9
   H+ + NADH + Trans-3-cis-7-myristoleoyl-[acyl-carrier protein] => NAD+ + Cis-tetradec-7-enoyl-[acyl-carrier protein] (n-C14:1)  (cytosol)
   Genes: fabI [KPN_01284]

72. Enoyl-[acyl-carrier-protein] reductase (NADPH) (n-C14:1), EC 1.3.1.10
   H+ + NADPH + Trans-3-cis-7-myristoleoyl-[acyl-carrier protein] => NADP+ + Cis-tetradec-7-enoyl-[acyl-carrier protein] (n-C14:1)  (cytosol)
   Genes: fabI [KPN_01284]

73. Enoyl-[acyl-carrier-protein] reductase (NADPH) (n-C12:1), EC 1.3.1.10
   H+ + NADPH + Trans-3-cis-5-dodecenoyl-[acyl-carrier protein] => Cis-dodec-5-enoyl-[acyl-carrier protein] (n-C12:1) + NADP+  (cytosol)
   Genes: fabI [KPN_01284]

74. Enoyl-[acyl-carrier-protein] reductase (NADPH) (n-C8:0), EC 2.3.1.86
   H+ + NADPH + Trans-Oct-2-enoyl-[acyl-carrier protein] => NADP+ + Octanoyl-ACP (n-C8:0ACP)  (cytosol)
   Genes: fabI [KPN_01284]

75. Enoyl-[acyl-carrier-protein] reductase (NADPH) (n-C6:0), EC 2.3.1.86
   H+ + NADPH + Trans-Hex-2-enoyl-[acyl-carrier protein] => Hexanoyl-ACP (n-C6:0ACP) + NADP+  (cytosol)
   Genes: fabI [KPN_01284]

76. Enoyl-[acyl-carrier-protein] reductase (NADPH) (n-C4:0), EC 2.3.1.86
   But-2-enoyl-[acyl-carrier protein] + H+ + NADPH => Butyryl-ACP (n-C4:0ACP) + NADP+  (cytosol)
   Genes: fabI [KPN_01284]

77. D-alanine-D-alanine ligase (reversible), EC 6.3.2.4
   2 D-Alanine + ATP C10H12N5O13P3 <=> ADP C10H12N5O10P2 + D-Alanyl-D-alanine + H+ + Phosphate  (cytosol)
   Genes: ddl [KPN_00096] or ddl [KPN_00323]

78. UDP-N-acetylmuramoyl-L-alanyl-D-glutamyl-meso-2,6-diaminopimeloyl-D-alanyl-D-alanine synthetase, EC 6.3.2.10
   D-Alanyl-D-alanine + ATP C10H12N5O13P3 + UDP-N-acetylmuramoyl-L-alanyl-D-gamma-glutamyl-meso-2,6-diaminopimelate => ADP C10H12N5O10P2 + H+ + Phosphate + UDP-N-acetylmuramoyl-L-alanyl-D-glutamyl-meso-2,6-diaminopimeloyl-D-alanyl-D-alanine  (cytosol)
   Genes: murF [KPN_00090]

79. Phospho-N-acetylmuramoyl-pentapeptide-transferase (meso-2,6-diaminopimelate), EC 2.7.8.13
   Undecaprenyl phosphate + UDP-N-acetylmuramoyl-L-alanyl-D-glutamyl-meso-2,6-diaminopimeloyl-D-alanyl-D-alanine => Undecaprenyl-diphospho-N-acetylmuramoyl-L-alanyl-D-glutamyl-meso-2,6-diaminopimeloyl-D-alanyl-D-alanine + UMP C9H11N2O9P  (cytosol)
   Genes: mraY [KPN_00091]

80. UDP-N-acetylglucosamine-N-acetylmuramyl-(pentapeptide)pyrophosphoryl-undecaprenol N-acetylglucosamine transferase, EC 2.4.1.227
   UDP-N-acetyl-D-glucosamine + Undecaprenyl-diphospho-N-acetylmuramoyl-L-alanyl-D-glutamyl-meso-2,6-diaminopimeloyl-D-alanyl-D-alanine => H+ + Undecaprenyl-diphospho-N-acetylmuramoyl-(N-acetylglucosamine)-L-ala-D-glu-meso-2,6-diaminopimeloyl-D-ala-D-ala + UDP C9H11N2O12P2  (cytosol)
   Genes: murG [KPN_00094]

81. Fatty-acid-CoA ligase (decanoate transport via vectoral Co-A coupling)
   ATP C10H12N5O13P3 [cytosol] + CoA [cytosol] + Decanoate (n-C10:0) [periplasm] + H+ [periplasm] => AMP C10H12N5O7P [cytosol] + Decanoyl-CoA (n-C10:0CoA) [cytosol] + H+ [cytosol] + Diphosphate [cytosol]
   Genes: fadD [KPN_02322]

82. Fatty-acid-CoA thioesterase (decanoate), EC 3.1.2.2
   Decanoyl-CoA (n-C10:0CoA) + H2O => CoA + Decanoate (n-C10:0) + H+  (cytosol)
   Genes: tesB [KPN_00415]

83. Fatty-acid-CoA ligase (dodecanoate transport via vectoral Co-A coupling)
   ATP C10H12N5O13P3 [cytosol] + CoA [cytosol] + Dodecanoate (n-C12:0) [periplasm] + H+ [periplasm] => AMP C10H12N5O7P [cytosol] + Dodecanoyl-CoA (n-C12:0CoA) [cytosol] + H+ [cytosol] + Diphosphate [cytosol]
   Genes: fadD [KPN_02322]

84. Fatty-acid-CoA thioesterase (dodecanoate), EC 3.1.2.2
   Dodecanoyl-CoA (n-C12:0CoA) + H2O => CoA + Dodecanoate (n-C12:0) + H+  (cytosol)
   Genes: tesB [KPN_00415]

85. Fatty-acid-CoA ligase (tetradecanoate transport via vectoral Co-A coupling)
   ATP C10H12N5O13P3 [cytosol] + CoA [cytosol] + H+ [periplasm] + Tetradecanoate (n-C14:0) [periplasm] => AMP C10H12N5O7P [cytosol] + H+ [cytosol] + Diphosphate [cytosol] + Tetradecanoyl-CoA (n-C14:0CoA) [cytosol]
   Genes: fadD [KPN_02322]

86. Fatty-acid-CoA thioesterase (tetradecanoate), EC 3.1.2.2
   H2O + Tetradecanoyl-CoA (n-C14:0CoA) => CoA + H+ + Tetradecanoate (n-C14:0)  (cytosol)
   Genes: tesB [KPN_00415]

87. Fatty-acid-CoA ligase (tetradecenoate transport via vectoral Co-A coupling)
   ATP C10H12N5O13P3 [cytosol] + CoA [cytosol] + H+ [periplasm] + Tetradecenoate (n-C14:1) [periplasm] => AMP C10H12N5O7P [cytosol] + H+ [cytosol] + Diphosphate [cytosol] + Tetradecenoyl-CoA (n-C14:1CoA) [cytosol]
   Genes: fadD [KPN_02322]

88. Fatty-acid-CoA thioesterase (tetradecenoate)
   H2O + Tetradecenoyl-CoA (n-C14:1CoA) => CoA + H+ + Tetradecenoate (n-C14:1)  (cytosol)
   Genes: tesB [KPN_00415]

89. Fatty-acid-CoA ligase (hexadecanoate transport via vectoral Co-A coupling)
   ATP C10H12N5O13P3 [cytosol] + CoA [cytosol] + H+ [periplasm] + Hexadecanoate (n-C16:0) [periplasm] => AMP C10H12N5O7P [cytosol] + H+ [cytosol] + Palmitoyl-CoA (n-C16:0CoA) [cytosol] + Diphosphate [cytosol]
   Genes: fadD [KPN_02322]

90. Fatty-acid-CoA thioesterase (hexadecanoate), EC 3.1.2.2, 3.1.2.22
   H2O + Palmitoyl-CoA (n-C16:0CoA) => CoA + H+ + Hexadecanoate (n-C16:0)  (cytosol)
   Genes: tesB [KPN_00415]

91. Fatty-acid-CoA ligase (hexadecenoate transport via vectoral Co-A coupling)
   ATP C10H12N5O13P3 [cytosol] + CoA [cytosol] + H+ [periplasm] + Hexadecenoate (n-C16:1) [periplasm] => AMP C10H12N5O7P [cytosol] + H+ [cytosol] + Hexadecenoyl-CoA (n-C16:1CoA) [cytosol] + Diphosphate [cytosol]
   Genes: fadD [KPN_02322]

92. Fatty-acid-CoA thioesterase (hexadecenoate)
   H2O + Hexadecenoyl-CoA (n-C16:1CoA) => CoA + H+ + Hexadecenoate (n-C16:1)  (cytosol)
   Genes: tesB [KPN_00415]

93. Fatty-acid-CoA ligase (octadecanoate transport via vectoral Co-A coupling)
   ATP C10H12N5O13P3 [cytosol] + CoA [cytosol] + H+ [periplasm] + Octadecanoate (n-C18:0) [periplasm] => AMP C10H12N5O7P [cytosol] + H+ [cytosol] + Diphosphate [cytosol] + Stearoyl-CoA (n-C18:0CoA) [cytosol]
   Genes: fadD [KPN_02322]

94. Fatty-acid-CoA thioesterase (octadecanoate), EC 3.1.2.2
   H2O + Stearoyl-CoA (n-C18:0CoA) => CoA + H+ + Octadecanoate (n-C18:0)  (cytosol)
   Genes: tesB [KPN_00415]

95. Fatty-acid-CoA ligase (octadecenoate transport via vectoral Co-A coupling)
   ATP C10H12N5O13P3 [cytosol] + CoA [cytosol] + H+ [periplasm] + Octadecenoate (n-C18:1) [periplasm] => AMP C10H12N5O7P [cytosol] + H+ [cytosol] + Octadecenoyl-CoA (n-C18:1CoA) [cytosol] + Diphosphate [cytosol]
   Genes: fadD [KPN_02322]

96. Fatty-acid-CoA thioesterase (octadecenoate)
   H2O + Octadecenoyl-CoA (n-C18:1CoA) => CoA + H+ + Octadecenoate (n-C18:1)  (cytosol)
   Genes: tesB [KPN_00415]

97. Fatty-acid-CoA ligase (hexanoate transport via vectoral Co-A coupling)
   ATP C10H12N5O13P3 [cytosol] + CoA [cytosol] + H+ [periplasm] + Hexanoate (n-C6:0) [periplasm] => AMP C10H12N5O7P [cytosol] + H+ [cytosol] + Hexanoyl-CoA (n-C6:0CoA) [cytosol] + Diphosphate [cytosol]
   Genes: fadD [KPN_02322]

98. Fatty-acid-CoA thioesterase (hexanoate)
   H2O + Hexanoyl-CoA (n-C6:0CoA) => CoA + H+ + Hexanoate (n-C6:0)  (cytosol)
   Genes: tesB [KPN_00415]

99. Fatty-acid-CoA ligase (octanoate transport via vectoral Co-A coupling)
   ATP C10H12N5O13P3 [cytosol] + CoA [cytosol] + H+ [periplasm] + Octanoate (n-C8:0) [periplasm] => AMP C10H12N5O7P [cytosol] + H+ [cytosol] + Octanoyl-CoA (n-C8:0CoA) [cytosol] + Diphosphate [cytosol]
   Genes: fadD [KPN_02322]

100. Fatty-acid-CoA thioesterase (octanoate)
   H2O + Octanoyl-CoA (n-C8:0CoA) => CoA + H+ + Octanoate (n-C8:0)  (cytosol)
   Genes: tesB [KPN_00415]

101. Glucosamine-1-phosphate N-acetyltransferase, EC 2.3.1.157, 2.3.1.4
   Acetyl-CoA + D-Glucosamine 1-phosphate => N-Acetyl-D-glucosamine 1-phosphate + CoA + H+  (cytosol)
   Genes: glmU [KPN_04135]

102. UDP-N-acetylglucosamine diphosphorylase, EC 2.7.7.23
   N-Acetyl-D-glucosamine 1-phosphate + H+ + UTP C9H11N2O15P3 => Diphosphate + UDP-N-acetyl-D-glucosamine  (cytosol)
   Genes: glmU [KPN_04135]

103. UDP-N-acetylglucosamine:undecaprenylphosphate N-acetylglucosamine -1-phosphate transferase
   UDP-N-acetyl-D-glucosamine + Undecaprenyl phosphate => UMP C9H11N2O9P + Undecaprenyl diphospho N-acetyl-glucosamine  (cytosol)
   Genes: wecA [KPN_04284]

104. UDP-N-acetyl-D-mannosaminuronic acid transferase, EC 2.4.1.180
   UDP-N-acetyl-D-mannosaminouronate + Undecaprenyl diphospho N-acetyl-glucosamine => H+ + UDP C9H11N2O12P2 + Undecaprenyl-diphospho-N-acetylglucosamine-N-acetylmannosaminuronate  (cytosol)
   Genes: wecG [KPN_04295]

105. DTDP-N-4-acetamido-4,6-dideoxy-D-galactose transferase, EC 2.4.1.325
   DTDP-4-acetamido-4,6-dideoxy-D-galactose + Undecaprenyl-diphospho-N-acetylglucosamine-N-acetylmannosaminuronate => DTDP C10H13N2O11P2 + H+ + Undecaprenyl-diphospho N-acetylglucosamine-N-acetylmannosaminuronate-N-acetamido-4,6-dideoxy-D-galactose  (cytosol)
   Genes: wzy [KPN_04294]

106. UDP-N-acetylglucosamine 2-epimerase, EC 5.1.3.14
   UDP-N-acetyl-D-glucosamine <=> UDP-N-acetyl-D-mannosamine  (cytosol)
   Genes: wecB [KPN_04286]

107. UDP-N-acetyl-D-mannosamine oxidoreductase, EC 1.1.1.336
   H2O + 2 NAD+ + UDP-N-acetyl-D-mannosamine => 3 H+ + 2 NADH + UDP-N-acetyl-D-mannosaminouronate  (cytosol)
   Genes: wecC [KPN_04287]

108. UDP-N-acetylglucosamine 1-carboxyvinyltransferase, EC 2.5.1.7
   Phosphoenolpyruvate + UDP-N-acetyl-D-glucosamine => Phosphate + UDP-N-acetyl-3-O-(1-carboxyvinyl)-D-glucosamine  (cytosol)
   Genes: murA [KPN_03599]

109. UDP-N-acetylenolpyruvoylglucosamine reductase, EC 1.3.1.98
   H+ + NADPH + UDP-N-acetyl-3-O-(1-carboxyvinyl)-D-glucosamine => NADP+ + UDP-N-acetylmuramate  (cytosol)
   Genes: murB [KPN_04350]

110. UDP-N-acetylmuramoyl-L-alanine synthetase, EC 6.3.2.8
   L-Alanine + ATP C10H12N5O13P3 + UDP-N-acetylmuramate => ADP C10H12N5O10P2 + H+ + Phosphate + UDP-N-acetylmuramoyl-L-alanine  (cytosol)
   Genes: murC [KPN_00095]

111. UDP-N-acetylmuramoyl-L-alanyl-D-glutamate synthetase, EC 6.3.2.9
   ATP C10H12N5O13P3 + D-Glutamate + UDP-N-acetylmuramoyl-L-alanine => ADP C10H12N5O10P2 + H+ + Phosphate + UDP-N-acetylmuramoyl-L-alanyl-D-glutamate  (cytosol)
   Genes: murD [KPN_00092]

112. UDP-N-acetylmuramoyl-L-alanyl-D-glutamyl-meso-2,6-diaminopimelate synthetase, EC 6.3.2.13
   Meso-2,6-Diaminoheptanedioate + ATP C10H12N5O13P3 + UDP-N-acetylmuramoyl-L-alanyl-D-glutamate => ADP C10H12N5O10P2 + H+ + Phosphate + UDP-N-acetylmuramoyl-L-alanyl-D-gamma-glutamyl-meso-2,6-diaminopimelate  (cytosol)
   Genes: murE [KPN_00089]

113. Glucose-1-phosphate thymidylyltransferase, EC 2.7.7.24
   DTTP C10H13N2O14P3 + D-Glucose 1-phosphate + H+ => DTDPglucose + Diphosphate  (cytosol)
   Genes: rmlA [KPN_04289]

114. DTDPglucose 4,6-dehydratase, EC 4.2.1.46
   DTDPglucose => DTDP-4-dehydro-6-deoxy-D-glucose + H2O  (cytosol)
   Genes: rmlB [KPN_04288]

115. DTDP-4-amino-4,6-dideoxy-D-glucose transaminase, EC 2.6.1.59
   DTDP-4-dehydro-6-deoxy-D-glucose + L-Glutamate => 2-Oxoglutarate + DTDP-4-amino-4,6-dideoxy-D-galactose  (cytosol)
   Genes: wecE [KPN_04291]

116. DTDP-4-amino-4,6-dideoxy-D-glucose acetyltransferase, EC 2.3.1.210
   Acetyl-CoA + DTDP-4-amino-4,6-dideoxy-D-galactose => CoA + DTDP-4-acetamido-4,6-dideoxy-D-galactose + H+  (cytosol)
   Genes: wecD [KPN_04290]

117. UTP-glucose-1-phosphate uridylyltransferase (irreversible), EC 2.7.7.64, 2.7.7.9
   D-Glucose 1-phosphate + H+ + UTP C9H11N2O15P3 => Diphosphate + UDPglucose  (cytosol)
   Genes: galU [KPN_02202]

118. UDPglucose 6-dehydrogenase, EC 1.1.1.22
   H2O + 2 NAD+ + UDPglucose => 3 H+ + 2 NADH + UDP-D-glucuronate  (cytosol)
   Genes: ugd [KPN_02493]

119. GDP-mannose phyrophosphatase, EC 3.6.1.-, 3.6.1.21
   GDP-D-mannose + H2O => GMP C10H12N5O8P + 2 H+ + D-Mannose 1-phosphate  (cytosol)
   Genes: yffH [KPN_02801]

120. Glutamine-fructose-6-phosphate transaminase, EC 2.6.1.16
   D-Fructose 6-phosphate + L-Glutamine => D-Glucosamine 6-phosphate + L-Glutamate  (cytosol)
   Genes: glmS [KPN_04134]

121. Phosphoglucosamine mutase, EC 5.4.2.10
   D-Glucosamine 1-phosphate <=> D-Glucosamine 6-phosphate  (cytosol)
   Genes: glmM [KPN_03586]

122. Glutamate racemase, EC 5.1.1.3
   D-Glutamate <=> L-Glutamate  (cytosol)
   Genes: murI [KPN_04256]

123. Myo-inositol 1-phosphatase, EC 3.1.3.25
   H2O + 1D-myo-Inositol 1-phosphate => Myo-Inositol + Phosphate  (cytosol)
   Genes: suhB [KPN_02865]

124. Undecaprenyl-diphosphatase
   H2O + Undecaprenyl diphosphate => H+ + Phosphate + Undecaprenyl phosphate  (cytosol)
   Genes: uppP [KPN_03461] or pgpB [KPN_01274] or ybjG [KPN_00873]

125. Undecaprenyl-diphosphatase (periplasm)
   H2O + Undecaprenyl diphosphate => H+ + Phosphate + Undecaprenyl phosphate  (periplasm)
   Genes: pgpB [KPN_01274] or uppP [KPN_03461] or ybjG [KPN_00873]

Subsystem: Cell Envelope Biosynthesis